Pathway: Nucleotide metabolism - Pantoea anthophila
KEGG pathway pano01232
Organism: Pantoea anthophila (Prokaryotes > Bacteria > Enterobacteria > Pantoea)
Genes are placed on KEGG's reference pathway by orthology. The organism may not use every step.
Only part of this genome's gene assignments is listed here.
Class: Pathway map

## Deoxyribonucleotide biosynthesis, ADP/GDP/CDP/UDP => dATP/dGTP/dCTP/dUTP (module M00053, complete in this genome)
(1) ADP => dADP. dADP + Thioredoxin disulfide + H2O <=> Thioredoxin + ADP (R02017, EC 1.17.4.1). Catalysed by ribonucleoside-diphosphate reductase alpha chain: nrdE (OJ965_06955), nrdA (OJ965_08500); ribonucleoside-diphosphate reductase beta chain: nrdF (OJ965_06950), nrdB (OJ965_08495).
(2) dADP <=> dATP. ATP + dADP <=> ADP + dATP (R01137, EC 2.7.4.6). Catalysed by nucleoside-diphosphate kinase: ndk (OJ965_07365).
(3) New starting compound: GDP => dGDP. dGDP + Thioredoxin disulfide + H2O <=> GDP + Thioredoxin (R02019, EC 1.17.4.1). Catalysed by ribonucleoside-diphosphate reductase alpha chain: nrdE, nrdA; ribonucleoside-diphosphate reductase beta chain: nrdF, nrdB.
(4) dGDP <=> dGTP. ATP + dGDP <=> ADP + dGTP (R01857, EC 2.7.4.6). Catalysed by nucleoside-diphosphate kinase: ndk.
(5) New starting compound: CDP => dCDP. dCDP + Thioredoxin disulfide + H2O <=> Thioredoxin + CDP (R02024, EC 1.17.4.1). Catalysed by ribonucleoside-diphosphate reductase alpha chain: nrdE, nrdA; ribonucleoside-diphosphate reductase beta chain: nrdF, nrdB.
(6) dCDP <=> dCTP. ATP + dCDP <=> ADP + dCTP (R02326, EC 2.7.4.6). Catalysed by nucleoside-diphosphate kinase: ndk.
(7) New starting compound: UDP <=> dUDP. dUDP + Thioredoxin disulfide + H2O <=> Thioredoxin + UDP (R02018, EC 1.17.4.1). Catalysed by ribonucleoside-diphosphate reductase alpha chain: nrdE, nrdA; ribonucleoside-diphosphate reductase beta chain: nrdF, nrdB.
(8) dUDP <=> dUTP. ATP + dUDP <=> ADP + dUTP (R02331, EC 2.7.4.6). Catalysed by nucleoside-diphosphate kinase: ndk.

## Pyrimidine deoxyribonucleotide biosynthesis, UDP => dTTP (module M00938, complete in this genome)
(1) UDP <=> dUDP. Reaction R02018 (nrdE, nrdA, nrdF, nrdB), as in step 7 of module M00053.
(2) dUDP <=> dUTP. Reaction R02331 (ndk), as in step 8 of module M00053.
(3) dUTP => dUMP. dUTP + H2O <=> dUMP + Diphosphate (R02100, EC 3.6.1.23). Catalysed by dUTP diphosphatase: dut (OJ965_03125).
(4) dUMP => dTMP. dUMP + 5,10-Methylenetetrahydrofolate <=> Dihydrofolate + dTMP (R02101, EC 2.1.1.45). Catalysed by thymidylate synthase: thyA (OJ965_06360).
(5) dTMP => dTDP. ATP + dTMP <=> ADP + dTDP (R02094, EC 2.7.4.9). Catalysed by dTMP kinase: tmk (OJ965_13870).
(6) dTDP <=> dTTP. ATP + dTDP <=> ADP + dTTP (R02093, EC 2.7.4.6). Catalysed by nucleoside-diphosphate kinase: ndk.

## Guanine ribonucleotide biosynthesis, IMP => GDP,GTP (module M00050, complete in this genome)
(1) IMP => Xanthosine 5'-phosphate. IMP + NAD+ + H2O <=> Xanthosine 5'-phosphate + NADH + H+ (R01130, EC 1.1.1.205). Catalysed by IMP dehydrogenase: guaB (OJ965_07435).
(2) Xanthosine 5'-phosphate => GMP. ATP + Xanthosine 5'-phosphate + Ammonia <=> AMP + Diphosphate + GMP (R01230, EC 6.3.5.2). Catalysed by GMP synthase (glutamine-hydrolysing): guaA (OJ965_07440), OJ965_13550. Alternatively: ATP + Xanthosine 5'-phosphate + L-Glutamine + H2O <=> AMP + Diphosphate + GMP + L-Glutamate (R01231, EC 6.3.5.2). Catalysed by GMP synthase (glutamine-hydrolysing): guaA, OJ965_13550.
(3) GMP <=> GDP. ATP + GMP <=> ADP + GDP (R00332, EC 2.7.4.8). Catalysed by guanylate kinase: gmk (OJ965_03045).
(4) GDP <=> GTP. ATP + GDP <=> ADP + GTP (R00330, EC 2.7.4.6). Catalysed by nucleoside-diphosphate kinase: ndk.

## Pyrimidine ribonucleotide biosynthesis, UMP => UDP/UTP,CDP/CTP (module M00052, complete in this genome)
(1) UMP <=> UDP. ATP + UMP <=> ADP + UDP (R00158, EC 2.7.4.22). Catalysed by uridylate kinase: pyrH (OJ965_17315).
(2) UDP <=> UTP. ATP + UDP <=> ADP + UTP (R00156, EC 2.7.4.6). Catalysed by nucleoside-diphosphate kinase: ndk.
(3) UTP => CTP. ATP + UTP + Ammonia <=> ADP + Orthophosphate + CTP (R00571, EC 6.3.4.2). Catalysed by CTP synthase: pyrG (OJ965_06560). Alternatively: ATP + UTP + L-Glutamine + H2O <=> ADP + Orthophosphate + CTP + L-Glutamate (R00573, EC 6.3.4.2). Catalysed by CTP synthase: pyrG.
(4) CTP <=> CDP. ATP + CDP <=> ADP + CTP (R00570, EC 2.7.4.6). Catalysed by nucleoside-diphosphate kinase: ndk.

## Adenine ribonucleotide degradation, AMP => Urate (module M00958, complete in this genome)
(1) AMP => IMP. Reaction R00181.
(2) IMP => Inosine. IMP + H2O <=> Inosine + Orthophosphate (R01126, EC 3.1.3.5, 3.1.3.-). Catalysed by 5'-nucleotidase: OJ965_15760; 5'/3'-nucleotidase: surE (OJ965_06650); 5'-nucleotidase / UDP-sugar diphosphatase: ushA (OJ965_16210); GMP/IMP 5'-nucleotidase: yrfG (OJ965_04360).
(3) From the substrate of step 1: AMP => Adenosine. AMP + H2O <=> Adenosine + Orthophosphate (R00183, EC 3.1.3.5). Catalysed by 5'-nucleotidase: OJ965_15760; 5'/3'-nucleotidase: surE; 5'-nucleotidase / UDP-sugar diphosphatase: ushA.
(4) Adenosine => Inosine. Adenosine + H2O <=> Inosine + Ammonia (R01560, EC 3.5.4.4). Catalysed by adenosine deaminase: add (OJ965_12210); purine-nucleoside/S-methyl-5'-thioadenosine phosphorylase / adenosine deaminase: OJ965_05510, yfiH (OJ965_06870).
(5) Inosine <=> Hypoxanthine. Inosine + Orthophosphate <=> Hypoxanthine + alpha-D-Ribose 1-phosphate (R01863, EC 2.4.2.1). Catalysed by purine-nucleoside phosphorylase: deoD (OJ965_05900); purine-nucleoside/S-methyl-5'-thioadenosine phosphorylase / adenosine deaminase: OJ965_05510, yfiH; purine/pyrimidine-nucleoside phosphorylase: ppnP (OJ965_16690).
(6) Hypoxanthine => Xanthine. Hypoxanthine + NAD+ + H2O <=> Xanthine + NADH + H+ (R01768, EC 1.17.1.4). Catalysed by xanthine dehydrogenase YagR molybdenum-binding subunit: OJ965_00505; xanthine dehydrogenase YagS FAD-binding subunit: OJ965_00500; xanthine dehydrogenase small subunit: xdhA (OJ965_11685); xanthine dehydrogenase large subunit: xdhB (OJ965_11690); xanthine dehydrogenase YagT iron-sulfur-binding subunit: OJ965_00495.
(7) Xanthine => Urate. Xanthine + NAD+ + H2O <=> Urate + NADH + H+ (R02103, EC 1.17.1.4). Catalysed by xanthine dehydrogenase YagR molybdenum-binding subunit: OJ965_00505; xanthine dehydrogenase YagS FAD-binding subunit: OJ965_00500; xanthine dehydrogenase small subunit: xdhA; xanthine dehydrogenase large subunit: xdhB; xanthine dehydrogenase YagT iron-sulfur-binding subunit: OJ965_00495.

## Adenine ribonucleotide biosynthesis, IMP => ADP,ATP (module M00049, complete in this genome)
(1) IMP => N6-(1,2-Dicarboxyethyl)-AMP. GTP + IMP + L-Aspartate <=> GDP + Orthophosphate + N6-(1,2-Dicarboxyethyl)-AMP (R01135, EC 6.3.4.4). Catalysed by adenylosuccinate synthase: OJ965_05160.
(2) N6-(1,2-Dicarboxyethyl)-AMP => AMP. N6-(1,2-Dicarboxyethyl)-AMP <=> Fumarate + AMP (R01083, EC 4.3.2.2). Catalysed by adenylosuccinate lyase: purB (OJ965_13740).
(3) AMP <=> ADP. ATP + AMP <=> 2 ADP (R00127, EC 2.7.4.3). Catalysed by adenylate kinase: adk (OJ965_16230).
(4) ADP <=> ATP. ATP + NDP <=> ADP + Nucleoside triphosphate (R00331, EC 2.7.4.6). Catalysed by nucleoside-diphosphate kinase: ndk.

## Guanine ribonucleotide degradation, GMP => Urate (module M00959, complete in this genome)
(1) GMP => Guanosine. GMP + H2O <=> Guanosine + Orthophosphate (R01227, EC 3.1.3.5, 3.1.3.-). Catalysed by 5'-nucleotidase: OJ965_15760; 5'/3'-nucleotidase: surE; 5'-nucleotidase / UDP-sugar diphosphatase: ushA; GMP/IMP 5'-nucleotidase: yrfG.
(2) Guanosine <=> Guanine. Guanosine + Orthophosphate <=> Guanine + alpha-D-Ribose 1-phosphate (R02147, EC 2.4.2.1). Catalysed by purine-nucleoside phosphorylase: deoD; purine-nucleoside/S-methyl-5'-thioadenosine phosphorylase / adenosine deaminase: OJ965_05510, yfiH; purine/pyrimidine-nucleoside phosphorylase: ppnP.
(3) Guanine => Xanthine. Guanine + H2O <=> Xanthine + Ammonia (R01676, EC 3.5.4.3). Catalysed by guanine deaminase: guaD (OJ965_11680).
(4) Xanthine => Urate. Reaction R02103 (OJ965_00505, OJ965_00500, xdhA, xdhB, OJ965_00495), as in step 7 of module M00958.

## Further reactions
  AMP => Adenine. AMP + H2O <=> Adenine + D-Ribose 5-phosphate (R00182, EC 3.2.2.4). Catalysed by AMP nucleosidase: OJ965_09755; pyrimidine/purine-5'-nucleotide nucleosidase: ppnN (OJ965_06475).
  Adenine <=> AMP. AMP + Diphosphate <=> Adenine + 5-Phospho-alpha-D-ribose 1-diphosphate (R00190, EC 2.4.2.7). Catalysed by adenine phosphoribosyltransferase: apt (OJ965_16265).
  Hypoxanthine => IMP. IMP + Diphosphate <=> Hypoxanthine + 5-Phospho-alpha-D-ribose 1-diphosphate (R01132, EC 2.4.2.8). Catalysed by hypoxanthine phosphoribosyltransferase: hpt (OJ965_17485).
  GMP => IMP. IMP + Ammonia + NADP+ <=> GMP + NADPH + H+ (R01134, EC 1.7.1.7). Catalysed by GMP reductase: OJ965_17655.
  dGTP => Deoxyguanosine. dGTP + H2O <=> Deoxyguanosine + Triphosphate (R01856, EC 3.1.5.1). Catalysed by dGTPase: dgt (OJ965_17360).
  dGMP => Deoxyguanosine. dGMP + H2O <=> Deoxyguanosine + Orthophosphate (R01968, EC 3.1.3.5, 3.1.3.89). Catalysed by 5'-nucleotidase: OJ965_15760; 5'/3'-nucleotidase: surE; 5'-deoxynucleotidase: yfbR (OJ965_08390); 5'-nucleotidase / UDP-sugar diphosphatase: ushA.
  Deoxyguanosine <=> Guanine. Deoxyguanosine + Orthophosphate <=> Guanine + 2-Deoxy-D-ribose 1-phosphate (R01969, EC 2.4.2.1). Catalysed by purine-nucleoside phosphorylase: deoD.
  Guanine => GMP. GMP + Diphosphate <=> Guanine + 5-Phospho-alpha-D-ribose 1-diphosphate (R01229, EC 2.4.2.22, 2.4.2.8). Catalysed by hypoxanthine phosphoribosyltransferase: hpt; xanthine phosphoribosyltransferase: gpt (OJ965_16935).
  dGMP <=> dGDP. ATP + dGMP <=> ADP + dGDP (R02090, EC 2.7.4.8). Catalysed by guanylate kinase: gmk.
  CMP => Cytosine. CMP + H2O <=> Cytosine + D-Ribose 5-phosphate (R00510, EC 3.2.2.10). Catalysed by pyrimidine/purine-5'-nucleotide nucleosidase: ppnN.
  Cytosine => Uracil. Cytosine + H2O <=> Uracil + Ammonia (R00974, EC 3.5.4.1). Catalysed by cytosine/creatinine deaminase: OJ965_04470.
  Uracil => UMP. UMP + Diphosphate <=> Uracil + 5-Phospho-alpha-D-ribose 1-diphosphate (R00966, EC 2.4.2.9). Catalysed by uracil phosphoribosyltransferase: upp (OJ965_07510).
  UMP => Uridine. UMP + H2O <=> Uridine + Orthophosphate (R00963, EC 3.1.3.5, 3.1.3.-). Catalysed by 5'-nucleotidase: OJ965_15760; 5'/3'-nucleotidase: surE; pyrimidine 5'-nucleotidase: yjjG (OJ965_18125); 5'-nucleotidase / UDP-sugar diphosphatase: ushA.
  Uridine => UMP. ATP + Uridine <=> ADP + UMP (R00964, EC 2.7.1.48). Catalysed by uridine kinase: udk (OJ965_09000).
  UMP => Uracil. UMP + H2O <=> Uracil + D-Ribose 5-phosphate (R12955, EC 3.2.2.10). Catalysed by pyrimidine/purine-5'-nucleotide nucleosidase: ppnN.
  Uridine => UMP. GTP + Uridine <=> GDP + UMP (R00968, EC 2.7.1.48). Catalysed by uridine kinase: udk.
  Uridine <=> Uracil. Uridine + Orthophosphate <=> Uracil + alpha-D-Ribose 1-phosphate (R01876, EC 2.4.2.2, 2.4.2.3). Catalysed by uridine phosphorylase: udp (OJ965_19980); purine/pyrimidine-nucleoside phosphorylase: ppnP.
  CMP => Cytidine. CMP + H2O <=> Cytidine + Orthophosphate (R00511, EC 3.1.3.5, 3.1.3.-). Catalysed by 5'-nucleotidase: OJ965_15760; 5'/3'-nucleotidase: surE; pyrimidine 5'-nucleotidase: yjjG; 5'-nucleotidase / UDP-sugar diphosphatase: ushA.
  Cytidine => CMP. ATP + Cytidine <=> ADP + CMP (R00513, EC 2.7.1.48). Catalysed by uridine kinase: udk.
  CMP <=> CDP. ATP + CMP <=> ADP + CDP (R00512, EC 2.7.4.25). Catalysed by CMP/dCMP kinase: cmk (OJ965_14685).
  Cytidine => CMP. GTP + Cytidine <=> GDP + CMP (R00517, EC 2.7.1.48). Catalysed by uridine kinase: udk.
  Cytidine => Uridine. Cytidine + H2O <=> Uridine + Ammonia (R01878, EC 3.5.4.5). Catalysed by cytidine deaminase: cdd (OJ965_08840).
  Cytidine <=> Cytosine. Cytidine + Orthophosphate <=> Cytosine + alpha-D-Ribose 1-phosphate (R02296, EC 2.4.2.2). Catalysed by purine/pyrimidine-nucleoside phosphorylase: ppnP.
  dUMP => dUDP. ATP + dUMP <=> ADP + dUDP (R02098, EC 2.7.4.9). Catalysed by dTMP kinase: tmk.
  dUMP => Deoxyuridine. dUMP + H2O <=> Deoxyuridine + Orthophosphate (R02102, EC 3.1.3.5, 3.1.3.89, 3.1.3.-). Catalysed by 5'-nucleotidase: OJ965_15760; 5'/3'-nucleotidase: surE; 5'-deoxynucleotidase: yfbR; pyrimidine 5'-nucleotidase: yjjG; 5'-nucleotidase / UDP-sugar diphosphatase: ushA.
  Deoxyuridine => dUMP. ATP + Deoxyuridine <=> ADP + dUMP (R02099, EC 2.7.1.21). Catalysed by thymidine kinase: tdk (OJ965_10925).
  dCMP => Deoxycytidine. dCMP + H2O <=> Deoxycytidine + Orthophosphate (R01664, EC 3.1.3.5, 3.1.3.89, 3.1.3.-). Catalysed by 5'-nucleotidase: OJ965_15760; 5'/3'-nucleotidase: surE; 5'-deoxynucleotidase: yfbR; pyrimidine 5'-nucleotidase: yjjG; 5'-nucleotidase / UDP-sugar diphosphatase: ushA.
  dCMP <=> dCDP. ATP + dCMP <=> ADP + dCDP (R01665, EC 2.7.4.25). Catalysed by CMP/dCMP kinase: cmk.
  Deoxycytidine => Deoxyuridine. Deoxycytidine + H2O <=> Deoxyuridine + Ammonia (R02485, EC 3.5.4.5). Catalysed by cytidine deaminase: cdd.
  dCTP => dUTP. dCTP + H2O <=> dUTP + Ammonia (R02325, EC 3.5.4.13). Catalysed by dCTP deaminase: dcd (OJ965_09005).
  dTMP => Thymidine. dTMP + H2O <=> Thymidine + Orthophosphate (R01569, EC 3.1.3.5, 3.1.3.89, 3.1.3.-). Catalysed by 5'-nucleotidase: OJ965_15760; 5'/3'-nucleotidase: surE; 5'-deoxynucleotidase: yfbR; pyrimidine 5'-nucleotidase: yjjG; 5'-nucleotidase / UDP-sugar diphosphatase: ushA.
  Thymidine => dTMP. ATP + Thymidine <=> ADP + dTMP (R01567, EC 2.7.1.21). Catalysed by thymidine kinase: tdk.
  dTMP => Thymine. dTMP + H2O <=> Thymine + 2-Deoxy-D-ribose 1-phosphate (R12956, EC 3.2.2.10). Catalysed by pyrimidine/purine-5'-nucleotide nucleosidase: ppnN.
  Thymidine <=> Thymine. Thymidine + Orthophosphate <=> Thymine + 2-Deoxy-D-ribose 1-phosphate (R01570, EC 2.4.2.2, 2.4.2.4). Catalysed by thymidine phosphorylase: deoA (OJ965_05890); purine/pyrimidine-nucleoside phosphorylase: ppnP.
  dTTP => dTMP. dTTP + H2O <=> dTMP + Diphosphate (R11323, EC 3.6.1.9). Catalysed by nucleoside triphosphate diphosphatase: mazG (OJ965_06555).
  Inosine <=> IMP. ATP + Inosine <=> ADP + IMP (R01131, EC 2.7.1.73). Catalysed by inosine kinase: OJ965_16220.
  Adenosine <=> Adenine. Adenosine + Orthophosphate <=> Adenine + alpha-D-Ribose 1-phosphate (R01561, EC 2.4.2.1). Catalysed by purine-nucleoside phosphorylase: deoD; purine-nucleoside/S-methyl-5'-thioadenosine phosphorylase / adenosine deaminase: OJ965_05510, yfiH; purine/pyrimidine-nucleoside phosphorylase: ppnP.
  Xanthine => Xanthosine 5'-phosphate. Xanthosine 5'-phosphate + Diphosphate <=> Xanthine + 5-Phospho-alpha-D-ribose 1-diphosphate (R02142, EC 2.4.2.22, 2.4.2.8). Catalysed by hypoxanthine phosphoribosyltransferase: hpt; xanthine phosphoribosyltransferase: gpt.
  Xanthosine 5'-phosphate => Xanthosine. Xanthosine 5'-phosphate + H2O <=> Xanthosine + Orthophosphate (R02719, EC 3.1.3.5). Catalysed by 5'-nucleotidase: OJ965_15760; 5'/3'-nucleotidase: surE; 5'-nucleotidase / UDP-sugar diphosphatase: ushA.
  Xanthosine <=> Xanthine. Xanthosine + Orthophosphate <=> Xanthine + alpha-D-Ribose 1-phosphate (R02297, EC 2.4.2.1). Catalysed by purine-nucleoside phosphorylase: deoD; purine/pyrimidine-nucleoside phosphorylase: ppnP.
  ATP => AMP. ATP + H2O <=> AMP + Diphosphate (R00087, EC 3.6.1.9). Catalysed by nucleoside triphosphate diphosphatase: mazG.
  ATP => dATP. ATP + Formate <=> dATP + CO2 + H2O (R11634, EC 1.1.98.6). Catalysed by ribonucleoside-triphosphate reductase (formate): nrdD (OJ965_18650).
  GTP => GMP. GTP + H2O <=> GMP + Diphosphate (R00426, EC 3.6.1.9). Catalysed by nucleoside triphosphate diphosphatase: mazG.
  GTP => dGTP. GTP + Formate <=> dGTP + CO2 + H2O (R11633, EC 1.1.98.6). Catalysed by ribonucleoside-triphosphate reductase (formate): nrdD.
  UTP => UMP. UTP + H2O <=> UMP + Diphosphate (R00662, EC 3.6.1.9). Catalysed by nucleoside triphosphate diphosphatase: mazG.
  UTP => dUTP. UTP + Formate <=> dUTP + CO2 + H2O (R11635, EC 1.1.98.6). Catalysed by ribonucleoside-triphosphate reductase (formate): nrdD.
  CTP => CMP. CTP + H2O <=> CMP + Diphosphate (R00515, EC 3.6.1.9). Catalysed by nucleoside triphosphate diphosphatase: mazG.
  CTP => dCTP. CTP + Formate <=> dCTP + CO2 + H2O (R11636, EC 1.1.98.6). Catalysed by ribonucleoside-triphosphate reductase (formate): nrdD.
  Guanosine <=> GMP. ATP + Guanosine <=> ADP + GMP (R01228, EC 2.7.1.73). Catalysed by inosine kinase: OJ965_16220.
  XTP => Xanthosine 5'-phosphate. XTP + H2O <=> Xanthosine 5'-phosphate + Diphosphate (R02720, EC 3.6.1.66). Catalysed by XTP/dITP diphosphohydrolase: OJ965_01220, OJ965_06045.
  dIDP <=> dITP. ATP + dIDP <=> ADP + dITP (R03530, EC 2.7.4.6). Catalysed by nucleoside-diphosphate kinase: ndk.
  dITP => 2'-Deoxyinosine 5'-phosphate. dITP + H2O <=> 2'-Deoxyinosine 5'-phosphate + Diphosphate (R03531, EC 3.6.1.66). Catalysed by XTP/dITP diphosphohydrolase: OJ965_01220, OJ965_06045.
  2'-Deoxyinosine 5'-phosphate => Deoxyinosine. 2'-Deoxyinosine 5'-phosphate + H2O <=> Deoxyinosine + Orthophosphate (R12958, EC 3.1.3.5, 3.1.3.89). Catalysed by 5'-nucleotidase: OJ965_15760; 5'/3'-nucleotidase: surE; 5'-deoxynucleotidase: yfbR; 5'-nucleotidase / UDP-sugar diphosphatase: ushA.
  Deoxyinosine <=> Hypoxanthine. Deoxyinosine + Orthophosphate <=> Hypoxanthine + 2-Deoxy-D-ribose 1-phosphate (R02748, EC 2.4.2.1). Catalysed by purine-nucleoside phosphorylase: deoD.
  XTP => XDP. XTP + H2O <=> XDP + Orthophosphate (R12589, EC 3.6.1.73). Catalysed by inosine/xanthosine triphosphatase: yjjX (OJ965_18030).
  ITP => IDP. ITP + H2O <=> IDP + Orthophosphate (R00719, EC 3.6.1.73). Catalysed by inosine/xanthosine triphosphatase: yjjX.
  IDP <=> ITP. ATP + IDP <=> ADP + ITP (R00722, EC 2.7.4.6). Catalysed by nucleoside-diphosphate kinase: ndk.
  dAMP <=> dADP. ATP + dAMP <=> ADP + dADP (R01547, EC 2.7.4.3). Catalysed by adenylate kinase: adk.
  dAMP => Deoxyadenosine. dAMP + H2O <=> Deoxyadenosine + Orthophosphate (R02088, EC 3.1.3.5, 3.1.3.89). Catalysed by 5'-nucleotidase: OJ965_15760; 5'/3'-nucleotidase: surE; 5'-deoxynucleotidase: yfbR; 5'-nucleotidase / UDP-sugar diphosphatase: ushA.
  Deoxyadenosine => Deoxyinosine. Deoxyadenosine + H2O <=> Deoxyinosine + Ammonia (R02556, EC 3.5.4.4). Catalysed by adenosine deaminase: add.
  Deoxyadenosine <=> Adenine. Deoxyadenosine + Orthophosphate <=> Adenine + 2-Deoxy-D-ribose 1-phosphate (R02557, EC 2.4.2.1). Catalysed by purine-nucleoside phosphorylase: deoD.

## Modules complete in this genome
  Adenine ribonucleotide biosynthesis, IMP => ADP,ATP (M00049)
  Guanine ribonucleotide biosynthesis, IMP => GDP,GTP (M00050)
  Pyrimidine ribonucleotide biosynthesis, UMP => UDP/UTP,CDP/CTP (M00052)
  Deoxyribonucleotide biosynthesis, ADP/GDP/CDP/UDP => dATP/dGTP/dCTP/dUTP (M00053)
  Pyrimidine deoxyribonucleotide biosynthesis, UDP => dTTP (M00938)
  Guanine ribonucleotide degradation, GMP => Urate (M00959)
  Adenine ribonucleotide degradation, AMP => Urate (M00958)
